Microbial metabolism in diverse environments - Enterobacteriaceae bacterium ENNIH2 (part 2 of 2)
KEGG pathway ebc01120
Organism: Enterobacteriaceae bacterium ENNIH2 (Prokaryotes > Bacteria > Enterobacteria > unclassified Enterobacteriaceae)
Genes are placed on KEGG's reference pathway by orthology. The organism may not use every step.
Only part of this genome's gene assignments is listed here.

Further reactions:
(S)-4-Amino-5-oxopentanoate <=> 5-Aminolevulinate. 5-Aminolevulinate <=> (S)-4-Amino-5-oxopentanoate (R02272, EC 5.4.3.8). Catalysed by glutamate-1-semialdehyde 2,1-aminomutase: hemL (C2U52_02625).
5-Aminolevulinate <=> Porphobilinogen. 2 5-Aminolevulinate <=> Porphobilinogen + 2 H2O (R00036, EC 4.2.1.24). Catalysed by porphobilinogen synthase: C2U52_31060.
Porphobilinogen <=> Hydroxymethylbilane. 4 Porphobilinogen + H2O <=> Hydroxymethylbilane + 4 Ammonia (R00084, EC 2.5.1.61). Catalysed by hydroxymethylbilane synthase: C2U52_07120.
Hydroxymethylbilane <=> Uroporphyrinogen III. Hydroxymethylbilane <=> Uroporphyrinogen III + H2O (R03165, EC 4.2.1.75). Catalysed by uroporphyrinogen-III synthase: C2U52_07125.
Uroporphyrinogen III <=> Precorrin 2. 2 S-Adenosyl-L-methionine + Uroporphyrinogen III <=> 2 S-Adenosyl-L-homocysteine + Precorrin 2 (R03194, EC 2.1.1.107). Catalysed by uroporphyrin-III C-methyltransferase / precorrin-2 dehydrogenase / sirohydrochlorin ferrochelatase: cobA (C2U52_10320), cobA (C2U52_14385); uroporphyrin-III C-methyltransferase: cobA (C2U52_18635); uroporphyrin-III C-methyltransferase: C2U52_07130.
Precorrin 2 <=> Sirohydrochlorin. Precorrin 2 + NAD+ <=> Sirohydrochlorin + NADH + H+ (R03947, EC 1.3.1.76). Catalysed by uroporphyrin-III C-methyltransferase / precorrin-2 dehydrogenase / sirohydrochlorin ferrochelatase: cobA.
Isocitrate <=> Glyoxylate. Isocitrate <=> Succinate + Glyoxylate (R00479, EC 4.1.3.1). Catalysed by isocitrate/methylisocitrate lyase: C2U52_06585.
3-Phospho-D-glycerate <=> 3-Phosphonooxypyruvate. 3-Phospho-D-glycerate + NAD+ <=> 3-Phosphonooxypyruvate + NADH + H+ (R01513, EC 1.1.1.95). Catalysed by D-3-phosphoglycerate dehydrogenase / 2-oxoglutarate reductase: C2U52_09790, C2U52_13670.
Glycerone phosphate <=> Methylglyoxal. Glycerone phosphate <=> Methylglyoxal + Orthophosphate (R01016, EC 4.2.3.3). Catalysed by methylglyoxal synthase: mgsA (C2U52_27310).
D-Fructose 6-phosphate <=> D-Erythrose 4-phosphate. D-Fructose 6-phosphate + Orthophosphate <=> Acetyl phosphate + D-Erythrose 4-phosphate + H2O (R00761, EC 4.1.2.22). Catalysed by xylulose-5-phosphate/fructose-6-phosphate phosphoketolase: C2U52_24710.
D-Ribose 5-phosphate <=> 5-Phospho-alpha-D-ribose 1-diphosphate. ATP + D-Ribose 5-phosphate <=> AMP + 5-Phospho-alpha-D-ribose 1-diphosphate (R01049, EC 2.7.6.1). Catalysed by ribose-phosphate pyrophosphokinase: C2U52_10405, C2U52_24430.
D-Lysine <=> 6-Amino-2-oxohexanoate. D-Lysine + 2-Oxo acid <=> 6-Amino-2-oxohexanoate + D-Amino acid (R02851, EC 2.6.1.21). Catalysed by D-alanine transaminase: C2U52_31175.
L-Serine <=> O-Acetyl-L-serine. L-Serine + Acetyl-CoA <=> O-Acetyl-L-serine + CoA (R00586, EC 2.3.1.30). Catalysed by serine O-acetyltransferase: C2U52_08990.
Hydrogen sulfide + O-Acetyl-L-serine <=> Acetate + L-Cysteine. O-Acetyl-L-serine + Hydrogen sulfide <=> L-Cysteine + Acetate (R00897, EC 2.5.1.47). Catalysed by cysteine synthase: cysK (C2U52_16330), C2U52_30630.
L-Serine <=> 5,10-Methylenetetrahydromethanopterin. L-Serine + 5,6,7,8-Tetrahydromethanopterin <=> 5,10-Methylenetetrahydromethanopterin + Glycine + H2O (R09099, EC 2.1.2.1). Catalysed by glycine hydroxymethyltransferase: C2U52_15790.
2-Phospho-D-glycerate <=> 3-Phospho-D-glycerate (R01518, EC 5.4.2.11, 5.4.2.12). Catalysed by 2,3-bisphosphoglycerate-dependent phosphoglycerate mutase: gpmA (C2U52_05365), C2U52_28495; 2,3-bisphosphoglycerate-independent phosphoglycerate mutase: C2U52_08965; 2,3-bisphosphoglycerate-dependent phosphoglycerate mutase: C2U52_03495.
alpha-D-Glucose 6-phosphate <=> beta-D-Fructose 6-phosphate (R02740, EC 5.3.1.9). Catalysed by glucose-6-phosphate isomerase: C2U52_06490.
4-Hydroxybenzoate <=> Phenol. 4-Hydroxybenzoate <=> Phenol + CO2 (R01238, EC 4.1.1.61). Catalysed by vanillate/4-hydroxybenzoate decarboxylase subunit C: C2U52_14455; flavin prenyltransferase: C2U52_13815, C2U52_14460, C2U52_17330; vanillate/4-hydroxybenzoate decarboxylase subunit D: C2U52_14450.
Formate <=> CO2. Formate + NAD+ <=> H+ + CO2 + NADH (R00519, EC 1.17.1.9). Catalysed by formate dehydrogenase major subunit: C2U52_07905, fdnG (C2U52_07910), C2U52_24785; formate dehydrogenase iron-sulfur subunit: fdxH (C2U52_07915); formate dehydrogenase subunit gamma: C2U52_07920.
S-(Hydroxymethyl)glutathione <=> S-Formylglutathione. S-(Hydroxymethyl)glutathione + NAD+ <=> S-Formylglutathione + NADH + H+ (R06983, EC 1.1.1.284). Catalysed by S-(hydroxymethyl)glutathione dehydrogenase / alcohol dehydrogenase: C2U52_23650.
S-Formylglutathione <=> Formate. S-Formylglutathione + H2O <=> Formate + Glutathione (R00527, EC 3.1.2.12). Catalysed by S-formylglutathione hydrolase: fghA (C2U52_17950).
D-Gluconic acid <=> 6-Phospho-D-gluconate. ATP + D-Gluconic acid <=> ADP + 6-Phospho-D-gluconate (R01737, EC 2.7.1.12). Catalysed by gluconokinase: idnK (C2U52_09740), C2U52_10040.
D-Gluconic acid <=> 2-Keto-D-gluconic acid. D-Gluconic acid + NADP+ <=> 2-Keto-D-gluconic acid + NADPH + H+ (R01739, EC 1.1.1.215). Catalysed by glyoxylate/hydroxypyruvate/2-ketogluconate reductase: C2U52_09240.
2-Dehydro-3-deoxy-D-gluconate <=> (4S)-4,6-Dihydroxy-2,5-dioxohexanoate. 2-Dehydro-3-deoxy-D-gluconate + NAD+ <=> (4S)-4,6-Dihydroxy-2,5-dioxohexanoate + NADH + H+ (R01542, EC 1.1.1.127). Catalysed by 2-dehydro-3-deoxy-D-gluconate 5-dehydrogenase: kduD (C2U52_14005), kduD (C2U52_20780).
L-Aspartate 4-semialdehyde <=> (2S,4S)-4-Hydroxy-2,3,4,5-tetrahydrodipicolinate. L-Aspartate 4-semialdehyde + Pyruvate <=> (2S,4S)-4-Hydroxy-2,3,4,5-tetrahydrodipicolinate + H2O (R10147, EC 4.3.3.7). Catalysed by 4-hydroxy-tetrahydrodipicolinate synthase: C2U52_07775, C2U52_12740, C2U52_16150, C2U52_22490, C2U52_22775.
L-2,4-Diaminobutanoate <=> 1,3-Diaminopropane. L-2,4-Diaminobutanoate <=> 1,3-Diaminopropane + CO2 (R07650, EC 4.1.1.86). Catalysed by L-2,4-diaminobutyrate decarboxylase: C2U52_22930.
3-Hydroxypimeloyl-CoA <=> 3-Oxopimeloyl-CoA. 3-Hydroxypimeloyl-CoA + NAD+ <=> 3-Oxopimeloyl-CoA + NADH + H+ (R05305, EC 1.1.1.35). Catalysed by 3-hydroxyacyl-CoA dehydrogenase / enoyl-CoA hydratase / 3-hydroxybutyryl-CoA epimerase: C2U52_17205; 3-hydroxyacyl-CoA dehydrogenase / enoyl-CoA hydratase / 3-hydroxybutyryl-CoA epimerase / enoyl-CoA isomerase: fadB.
3-Oxopimeloyl-CoA <=> Glutaryl-CoA. 3-Oxopimeloyl-CoA + CoA <=> Glutaryl-CoA + Acetyl-CoA (R05586, EC 2.3.1.16). Catalysed by acetyl-CoA acyltransferase: fadA, fadI.
5-Hydroxyisourate <=> 5-Hydroxy-2-oxo-4-ureido-2,5-dihydro-1H-imidazole-5-carboxylate. 5-Hydroxyisourate + H2O <=> 5-Hydroxy-2-oxo-4-ureido-2,5-dihydro-1H-imidazole-5-carboxylate (R06601, EC 3.5.2.17). Catalysed by 5-hydroxyisourate hydrolase: uraH (C2U52_21465).
5-Hydroxy-2-oxo-4-ureido-2,5-dihydro-1H-imidazole-5-carboxylate <=> (S)-Allantoin. 5-Hydroxy-2-oxo-4-ureido-2,5-dihydro-1H-imidazole-5-carboxylate <=> (S)-Allantoin + CO2 (R06604, EC 4.1.1.97). Catalysed by 2-oxo-4-hydroxy-4-carboxy-5-ureidoimidazoline decarboxylase: uraD (C2U52_21460).
(S)-Allantoin <=> Allantoate. (S)-Allantoin + H2O <=> Allantoate (R02425, EC 3.5.2.5). Catalysed by allantoinase: C2U52_02145.
Ammonia <=> L-Glutamine. ATP + L-Glutamate + Ammonia <=> ADP + Orthophosphate + L-Glutamine (R00253, EC 6.3.1.2). Catalysed by glutamine synthetase: glnA (C2U52_07975).
Allantoate <=> (S)-Ureidoglycine. Allantoate + H2O <=> (S)-Ureidoglycine + Ammonia + CO2 (R02423, EC 3.5.3.9). Catalysed by allantoate deiminase: C2U52_02105.
(S)-Allantoin <=> (R)(-)-Allantoin (R03925, EC 5.1.99.3). Catalysed by allantoin racemase: C2U52_02150.
Urate <=> 5-Hydroxyisourate. Urate + NADH + H+ + Oxygen <=> 5-Hydroxyisourate + NAD+ + H2O (R09514, EC 1.14.13.113). Catalysed by FAD-dependent urate hydroxylase: C2U52_21450; FAD-dependent urate hydroxylase: C2U52_26935.
Dimethyl sulfide <=> Dimethyl sulfoxide. Dimethyl sulfide + Menaquinone + H2O <=> Dimethyl sulfoxide + Menaquinol (R09501, EC 1.8.5.3). Catalysed by anaerobic dimethyl sulfoxide reductase subunit A: C2U52_27600; anaerobic dimethyl sulfoxide reductase subunit B: dmsB (C2U52_22150), dmsB (C2U52_27595).
Acrylic acid <=> Acrylamide. Acrylic acid + Ammonia <=> Acrylamide + H2O (R05551, EC 3.5.1.4). Catalysed by amidase: C2U52_22755.
3'-Phosphoadenylyl sulfate <=> Adenylyl sulfate. 3'-Phosphoadenylyl sulfate + H2O <=> Adenylyl sulfate + Orthophosphate (R00508, EC 3.1.3.7). Catalysed by 3'(2'), 5'-bisphosphate nucleotidase: C2U52_04690.
O-Succinyl-L-homoserine + Hydrogen sulfide <=> L-Homocysteine + Succinate (R01288, EC 2.5.1.48). Catalysed by cystathionine gamma-synthase: C2U52_07525.
Nitrogen <=> Ammonia. 16 ATP + Nitrogen + 8 Reduced ferredoxin + 8 H+ + 16 H2O <=> 16 Orthophosphate + 16 ADP + 8 Oxidized ferredoxin + 2 Ammonia + Hydrogen (R05185, EC 1.18.6.1). Catalysed by nitrogenase molybdenum-iron protein alpha chain: nifD; nitrogenase iron protein NifH: nifH; nitrogenase molybdenum-iron protein beta chain: nifK.
Thiosulfate <=> Sulfite. Thiosulfate + Cyanide ion <=> Sulfite + Thiocyanate (R01931, EC 2.8.1.1). Catalysed by thiosulfate sulfurtransferase: C2U52_10100; thiosulfate sulfurtransferase: C2U52_23865.
Thiosulfate <=> Tetrathionate. Tetrathionate + 2 e- <=> 2 Thiosulfate (R10150). Catalysed by tetrathionate reductase subunit A: C2U52_16700; tetrathionate reductase subunit B: C2U52_16690; tetrathionate reductase subunit C: C2U52_16695.
D-Glucose 1-phosphate <=> UDP-glucose. UTP + D-Glucose 1-phosphate <=> Diphosphate + UDP-glucose (R00289, EC 2.7.7.9). Catalysed by UTP--glucose-1-phosphate uridylyltransferase: galU (C2U52_13915), C2U52_18415, galU (C2U52_24180).
UDP-glucose <=> UDP-glucuronate. UDP-glucose + H2O + 2 NAD+ <=> UDP-glucuronate + 2 NADH + 2 H+ (R00286, EC 1.1.1.22). Catalysed by UDPglucose 6-dehydrogenase: C2U52_18535.
O-Phospho-L-serine <=> L-Serine. O-Phospho-L-serine + H2O <=> L-Serine + Orthophosphate (R00582, EC 3.1.3.3). Catalysed by phosphoserine phosphatase: serB (C2U52_03530).
(R)-Lactate <=> Pyruvate. (R)-Lactate + NAD+ <=> Pyruvate + NADH + H+ (R00704, EC 1.1.1.28). Catalysed by D-lactate dehydrogenase (quinone): C2U52_18090; D-lactate dehydrogenase: C2U52_23755.
Ethanol <=> Acetaldehyde. Ethanol + NADP+ <=> Acetaldehyde + NADPH + H+ (R00746, EC 1.1.1.2). Catalysed by alcohol/geraniol dehydrogenase (NADP+): C2U52_04320; alcohol dehydrogenase (NADP+): C2U52_21030.
Ethanol <=> Acetaldehyde. Ethanol + NAD+ <=> Acetaldehyde + NADH + H+ (R00754, EC 1.1.1.1). Catalysed by alcohol dehydrogenase: fucO (C2U52_07755); S-(hydroxymethyl)glutathione dehydrogenase / alcohol dehydrogenase: C2U52_23650; acetaldehyde dehydrogenase / alcohol dehydrogenase: C2U52_24165; alcohol dehydrogenase: C2U52_24615.
D-Fructose 1-phosphate <=> Glycerone phosphate. D-Fructose 1-phosphate <=> Glycerone phosphate + D-Glyceraldehyde (R02568, EC 4.1.2.13). Catalysed by fructose-bisphosphate aldolase, class II: C2U52_05885, C2U52_07860, C2U52_08745, C2U52_08750, C2U52_13635; fructose-bisphosphate aldolase, class I: C2U52_18210.
D-Glucose 1-phosphate <=> alpha-D-Glucose. D-Glucose 1-phosphate + H2O <=> alpha-D-Glucose + Orthophosphate (R00947, EC 3.1.3.10). Catalysed by glucose-1-phosphatase: C2U52_26825; glucose-1-phosphatase: C2U52_07960.
alpha-D-Glucose <=> beta-D-Glucose (R01602, EC 5.1.3.3). Catalysed by aldose 1-epimerase: galM (C2U52_28485).
D-Glucono-1,5-lactone <=> D-Gluconic acid. D-Glucono-1,5-lactone + H2O <=> D-Gluconic acid (R01519, EC 3.1.1.17). Catalysed by gluconolactonase: C2U52_09110.
beta-D-Glucose <=> beta-D-Glucose 6-phosphate. ATP + beta-D-Glucose <=> ADP + beta-D-Glucose 6-phosphate (R01600, EC 2.7.1.2). Catalysed by glucokinase: C2U52_16440.
alpha-D-Glucose <=> alpha-D-Glucose 6-phosphate. ATP + alpha-D-Glucose <=> ADP + alpha-D-Glucose 6-phosphate (R01786, EC 2.7.1.2). Catalysed by glucokinase: C2U52_16440.
D-Glucose 1-phosphate <=> alpha-D-Glucose 6-phosphate (R00959, EC 5.4.2.2). Catalysed by phosphoglucomutase: C2U52_28740.
Butanal <=> Butanoyl-CoA. Butanal + CoA + NAD+ <=> Butanoyl-CoA + NADH + H+ (R01172, EC 1.2.1.10). Catalysed by acetaldehyde dehydrogenase / alcohol dehydrogenase: C2U52_24165.
Butanoyl-CoA <=> Crotonoyl-CoA. Butanoyl-CoA + NAD+ <=> Crotonoyl-CoA + NADH + H+ (R01171, EC 1.3.1.44). Catalysed by enoyl-[acyl-carrier protein] reductase / trans-2-enoyl-CoA reductase (NAD+): C2U52_01790.
Benzoyl phosphate <=> Benzoate. Benzoyl phosphate + H2O <=> Benzoate + Orthophosphate (R01421, EC 3.6.1.7). Catalysed by acylphosphatase: C2U52_27275.
D-Glucuronate <=> D-Fructuronate (R01482, EC 5.3.1.12). Catalysed by glucuronate isomerase: C2U52_11660, C2U52_12375.
Pyridoxine <=> Pyridoxal. Pyridoxine + NADP+ <=> Pyridoxal + NADPH + H+ (R01708, EC 1.1.1.65). Catalysed by pyridoxine 4-dehydrogenase: C2U52_13960.
Pyridoxamine <=> Pyridoxal. Pyridoxamine + H2O + Oxygen <=> Pyridoxal + Ammonia + Hydrogen peroxide (R01710, EC 1.4.3.5). Catalysed by pyridoxamine 5'-phosphate oxidase: pdxH (C2U52_21195).
Pyridoxine <=> Pyridoxal. Pyridoxine + Oxygen <=> Pyridoxal + Hydrogen peroxide (R01711, EC 1.4.3.5). Catalysed by pyridoxamine 5'-phosphate oxidase: pdxH.
L-Homoserine <=> O-Phospho-L-homoserine. ATP + L-Homoserine <=> ADP + O-Phospho-L-homoserine (R01771, EC 2.7.1.39). Catalysed by homoserine kinase: C2U52_03435.
O-Phospho-L-homoserine <=> L-Threonine. O-Phospho-L-homoserine + H2O <=> L-Threonine + Orthophosphate (R01466, EC 4.2.3.1). Catalysed by threonine synthase: C2U52_03430.
L-Threonine <=> Glycine. L-Threonine <=> Glycine + Acetaldehyde (R00751, EC 4.1.2.48). Catalysed by threonine aldolase: C2U52_27720.
L-Homoserine <=> L-Aspartate 4-semialdehyde. L-Homoserine + NAD+ <=> L-Aspartate 4-semialdehyde + NADH + H+ (R01773, EC 1.1.1.3). Catalysed by bifunctional aspartokinase / homoserine dehydrogenase 1: C2U52_03440; bifunctional aspartokinase / homoserine dehydrogenase 2: metL.
L-Homoserine <=> L-Aspartate 4-semialdehyde. L-Homoserine + NADP+ <=> L-Aspartate 4-semialdehyde + NADPH + H+ (R01775, EC 1.1.1.3). Catalysed by bifunctional aspartokinase / homoserine dehydrogenase 1: C2U52_03440; bifunctional aspartokinase / homoserine dehydrogenase 2: metL.
L-Homoserine <=> O-Succinyl-L-homoserine. Succinyl-CoA + L-Homoserine <=> CoA + O-Succinyl-L-homoserine (R01777, EC 2.3.1.46). Catalysed by homoserine O-succinyltransferase/O-acetyltransferase: C2U52_06595.
Pectin <=> Pectate. Pectin + n H2O <=> n Methanol + Pectate (R02362, EC 3.1.1.11). Catalysed by pectinesterase: C2U52_28420.
Pectate <=> Digalacturonate. Pectate + H2O <=> Digalacturonate + Pectate (R02360, EC 3.2.1.15). Catalysed by polygalacturonase: C2U52_08810.
L-Rhamnose <=> L-Rhamnulose (R02437, EC 5.3.1.14). Catalysed by L-rhamnose isomerase: rhaA (C2U52_07725).
L-Rhamnulose <=> L-Rhamnulose 1-phosphate. ATP + L-Rhamnulose <=> ADP + L-Rhamnulose 1-phosphate (R03014, EC 2.7.1.5). Catalysed by rhamnulokinase: C2U52_07720.
L-Rhamnulose 1-phosphate <=> (S)-Lactaldehyde + Glycerone phosphate. L-Rhamnulose 1-phosphate <=> Glycerone phosphate + (S)-Lactaldehyde (R02263, EC 4.1.2.19). Catalysed by rhamnulose-1-phosphate aldolase: C2U52_07730.
(S)-Lactaldehyde <=> (S)-Lactate. (S)-Lactaldehyde + NAD+ + H2O <=> (S)-Lactate + NADH + H+ (R01446, EC 1.2.1.22). Catalysed by lactaldehyde dehydrogenase / glycolaldehyde dehydrogenase: C2U52_23700.
(S)-Lactate <=> Pyruvate. (S)-Lactate + NAD+ <=> Pyruvate + NADH + H+ (R00703, EC 1.1.1.27). Catalysed by L-lactate dehydrogenase: C2U52_22515.
L-Rhamnonate <=> 2-Dehydro-3-deoxy-L-rhamnonate. L-Rhamnonate <=> 2-Dehydro-3-deoxy-L-rhamnonate + H2O (R03774, EC 4.2.1.90). Catalysed by L-rhamnonate dehydratase: C2U52_17610.
2-Dehydro-3-deoxy-L-rhamnonate <=> (S)-Lactaldehyde. 2-Dehydro-3-deoxy-L-rhamnonate <=> (S)-Lactaldehyde + Pyruvate (R02261, EC 4.1.2.53). Catalysed by 2-dehydro-3-deoxy-L-rhamnonate aldolase: C2U52_17620.
D-Mannonate <=> D-Fructuronate. D-Mannonate + NAD+ <=> D-Fructuronate + NADH + H+ (R02454, EC 1.1.1.57). Catalysed by fructuronate reductase: C2U52_22215.
epsilon-Caprolactone <=> 6-Hydroxyhexanoic acid. epsilon-Caprolactone + H2O <=> 6-Hydroxyhexanoic acid (R03751, EC 3.1.1.17). Catalysed by gluconolactonase: C2U52_09110.
N-Succinyl-LL-2,6-diaminoheptanedioate <=> LL-2,6-Diaminoheptanedioate. N-Succinyl-LL-2,6-diaminoheptanedioate + H2O <=> Succinate + LL-2,6-Diaminoheptanedioate (R02734, EC 3.5.1.18). Catalysed by succinyl-diaminopimelate desuccinylase: C2U52_16185.
LL-2,6-Diaminoheptanedioate <=> meso-2,6-Diaminoheptanedioate (R02735, EC 5.1.1.7). Catalysed by diaminopimelate epimerase: C2U52_07095.
meso-2,6-Diaminoheptanedioate <=> L-Lysine. meso-2,6-Diaminoheptanedioate <=> L-Lysine + CO2 (R00451, EC 4.1.1.20). Catalysed by diaminopimelate decarboxylase: C2U52_14030.
Oxamate + Carbamoyl phosphate <=> Oxalureate. Carbamoyl phosphate + Oxamate <=> Orthophosphate + Oxalureate (R02937, EC 2.1.3.5). Catalysed by oxamate carbamoyltransferase: C2U52_02130.
D-Fructose <=> D-Fructose 1-phosphate. Protein N(pi)-phospho-L-histidine + D-Fructose <=> Protein histidine + D-Fructose 1-phosphate (R03232, EC 2.7.1.202). Catalysed by fructose PTS system EIIA component: C2U52_08730; fructose PTS system EIIB component: C2U52_08735; fructose PTS system EIIBC or EIIC component: C2U52_08740, C2U52_17880.
2-Carboxy-2,5-dihydro-5-oxofuran-2-acetate <=> 2-Oxo-2,3-dihydrofuran-5-acetate. 2-Carboxy-2,5-dihydro-5-oxofuran-2-acetate <=> 2-Oxo-2,3-dihydrofuran-5-acetate + CO2 (R03470, EC 4.1.1.44). Catalysed by 4-carboxymuconolactone decarboxylase: C2U52_18870, C2U52_25215.
Geraniol <=> Geranial. Geraniol + NADP+ <=> Geranial + NADPH + H+ (R03581, EC 1.1.1.183). Catalysed by alcohol/geraniol dehydrogenase (NADP+): C2U52_04320.
7-Methyl-3-oxo-6-octenoyl-CoA <=> 5-Methylhex-4-enoyl-CoA + Acetyl-CoA. 7-Methyl-3-oxo-6-octenoyl-CoA + CoA <=> 5-Methylhex-4-enoyl-CoA + Acetyl-CoA (R08091, EC 2.3.1.16). Catalysed by acetyl-CoA acyltransferase: fadA, fadI.
(2E)-5-Methylhexa-2,4-dienoyl-CoA <=> 3-Hydroxy-5-methylhex-4-enoyl-CoA. (2E)-5-Methylhexa-2,4-dienoyl-CoA + H2O <=> 3-Hydroxy-5-methylhex-4-enoyl-CoA (R08093, EC 4.2.1.17). Catalysed by 3-hydroxyacyl-CoA dehydrogenase / enoyl-CoA hydratase / 3-hydroxybutyryl-CoA epimerase: C2U52_17205; 3-hydroxyacyl-CoA dehydrogenase / enoyl-CoA hydratase / 3-hydroxybutyryl-CoA epimerase / enoyl-CoA isomerase: fadB.
3-Hydroxy-5-methylhex-4-enoyl-CoA <=> 5-Methyl-3-oxo-4-hexenoyl-CoA. 3-Hydroxy-5-methylhex-4-enoyl-CoA + NAD+ <=> 5-Methyl-3-oxo-4-hexenoyl-CoA + NADH + H+ (R08094, EC 1.1.1.35). Catalysed by 3-hydroxyacyl-CoA dehydrogenase / enoyl-CoA hydratase / 3-hydroxybutyryl-CoA epimerase: C2U52_17205; 3-hydroxyacyl-CoA dehydrogenase / enoyl-CoA hydratase / 3-hydroxybutyryl-CoA epimerase / enoyl-CoA isomerase: fadB.
5-Methyl-3-oxo-4-hexenoyl-CoA <=> 3-Methylcrotonyl-CoA. 5-Methyl-3-oxo-4-hexenoyl-CoA + CoA <=> 3-Methylcrotonyl-CoA + Acetyl-CoA (R08095, EC 2.3.1.16). Catalysed by acetyl-CoA acyltransferase: fadA, fadI.
(S)-4-Hydroxymandelate <=> 4-Hydroxyphenylglyoxylate. (S)-4-Hydroxymandelate + Acceptor <=> 4-Hydroxyphenylglyoxylate + Reduced acceptor (R04160, EC 1.1.99.31). Catalysed by (S)-mandelate dehydrogenase: C2U52_20660.
O-Phospho-L-serine <=> 3-Phosphonooxypyruvate. O-Phospho-L-serine + 2-Oxoglutarate <=> 3-Phosphonooxypyruvate + L-Glutamate (R04173, EC 2.6.1.52). Catalysed by phosphoserine aminotransferase: C2U52_12500, C2U52_27550.
2,3,4,5-Tetrahydrodipicolinate <=> (2S,4S)-4-Hydroxy-2,3,4,5-tetrahydrodipicolinate. 2,3,4,5-Tetrahydrodipicolinate + NAD+ + H2O <=> (2S,4S)-4-Hydroxy-2,3,4,5-tetrahydrodipicolinate + NADH + H+ (R04198, EC 1.17.1.8). Catalysed by 4-hydroxy-tetrahydrodipicolinate reductase: C2U52_03270.
2,3,4,5-Tetrahydrodipicolinate <=> (2S,4S)-4-Hydroxy-2,3,4,5-tetrahydrodipicolinate. 2,3,4,5-Tetrahydrodipicolinate + NADP+ + H2O <=> (2S,4S)-4-Hydroxy-2,3,4,5-tetrahydrodipicolinate + NADPH + H+ (R04199, EC 1.17.1.8). Catalysed by 4-hydroxy-tetrahydrodipicolinate reductase: C2U52_03270.
Protoanemonin <=> cis-Acetylacrylate. Protoanemonin + H2O <=> cis-Acetylacrylate (R05510, EC 3.1.1.45). Catalysed by carboxymethylenebutenolidase: C2U52_06965.
2,3,4,5-Tetrahydrodipicolinate <=> N-Succinyl-2-L-amino-6-oxoheptanedioate. Succinyl-CoA + 2,3,4,5-Tetrahydrodipicolinate + H2O <=> CoA + N-Succinyl-2-L-amino-6-oxoheptanedioate (R04365, EC 2.3.1.117). Catalysed by 2,3,4,5-tetrahydropyridine-2,6-dicarboxylate N-succinyltransferase: dapD (C2U52_02575).
N-Succinyl-LL-2,6-diaminoheptanedioate <=> N-Succinyl-2-L-amino-6-oxoheptanedioate. N-Succinyl-LL-2,6-diaminoheptanedioate + 2-Oxoglutarate <=> N-Succinyl-2-L-amino-6-oxoheptanedioate + L-Glutamate (R04475, EC 2.6.1.17). Catalysed by acetylornithine/N-succinyldiaminopimelate aminotransferase: C2U52_10365.
cis-4-Carboxymethylenebut-2-en-4-olide <=> 2-Maleylacetate. cis-4-Carboxymethylenebut-2-en-4-olide + H2O <=> 2-Maleylacetate (R03893, EC 3.1.1.45). Catalysed by carboxymethylenebutenolidase: C2U52_06965.
trans-3-Chloro-2-propene-1-ol <=> trans-3-Chloroallyl aldehyde. trans-3-Chloro-2-propene-1-ol + NAD+ <=> trans-3-Chloroallyl aldehyde + NADH + H+ (R05233, EC 1.1.1.1). Catalysed by alcohol dehydrogenase: fucO; S-(hydroxymethyl)glutathione dehydrogenase / alcohol dehydrogenase: C2U52_23650; acetaldehyde dehydrogenase / alcohol dehydrogenase: C2U52_24165; alcohol dehydrogenase: C2U52_24615.
cis-3-Chloro-2-propene-1-ol <=> cis-3-Chloroallyl aldehyde. cis-3-Chloro-2-propene-1-ol + NAD+ <=> cis-3-Chloroallyl aldehyde + NADH + H+ (R05234, EC 1.1.1.1). Catalysed by alcohol dehydrogenase: fucO; S-(hydroxymethyl)glutathione dehydrogenase / alcohol dehydrogenase: C2U52_23650; acetaldehyde dehydrogenase / alcohol dehydrogenase: C2U52_24165; alcohol dehydrogenase: C2U52_24615.
Benzoylacetyl-CoA <=> Benzoyl-CoA. Benzoylacetyl-CoA + CoA <=> Benzoyl-CoA + Acetyl-CoA (R05506, EC 2.3.1.16). Catalysed by acetyl-CoA acyltransferase: fadA, fadI.
cis-2-Chloro-4-carboxymethylenebut-2-en-1,4-olide <=> 2-Chloromaleylacetate. cis-2-Chloro-4-carboxymethylenebut-2-en-1,4-olide + H2O <=> 2-Chloromaleylacetate (R05511, EC 3.1.1.45). Catalysed by carboxymethylenebutenolidase: C2U52_06965.
trans-4-Carboxymethylenebut-2-en-4-olide <=> 2-Maleylacetate. trans-4-Carboxymethylenebut-2-en-4-olide + H2O <=> 2-Maleylacetate (R06838, EC 3.1.1.45). Catalysed by carboxymethylenebutenolidase: C2U52_06965.
Urea-1-carboxylate <=> CO2. Urea-1-carboxylate + H2O <=> 2 CO2 + 2 Ammonia (R00005, EC 3.5.1.54). Catalysed by allophanate hydrolase: atzF (C2U52_27945).
D-Mannonate <=> 2-Dehydro-3-deoxy-D-gluconate. D-Mannonate <=> 2-Dehydro-3-deoxy-D-gluconate + H2O (R05606, EC 4.2.1.8). Catalysed by mannonate dehydratase: uxuA (C2U52_12380), uxuA (C2U52_17845), uxuA (C2U52_30025); mannonate dehydratase: C2U52_13895, C2U52_22205, C2U52_30540.
2,5-Dichloro-carboxymethylenebut-2-en-4-olide <=> 2,5-Dichloro-4-oxohex-2-enedioate. 2,5-Dichloro-carboxymethylenebut-2-en-4-olide + H2O <=> 2,5-Dichloro-4-oxohex-2-enedioate (R06835, EC 3.1.1.45). Catalysed by carboxymethylenebutenolidase: C2U52_06965.
1-Hydroxymethylnaphthalene <=> 1-Naphthaldehyde. 1-Hydroxymethylnaphthalene + NAD+ <=> 1-Naphthaldehyde + NADH + H+ (R06917, EC 1.1.1.1). Catalysed by alcohol dehydrogenase: fucO; S-(hydroxymethyl)glutathione dehydrogenase / alcohol dehydrogenase: C2U52_23650; acetaldehyde dehydrogenase / alcohol dehydrogenase: C2U52_24165; alcohol dehydrogenase: C2U52_24615.
(2-Naphthyl)methanol <=> 2-Naphthaldehyde. (2-Naphthyl)methanol + NAD+ <=> 2-Naphthaldehyde + NADH + H+ (R06927, EC 1.1.1.1). Catalysed by alcohol dehydrogenase: fucO; S-(hydroxymethyl)glutathione dehydrogenase / alcohol dehydrogenase: C2U52_23650; acetaldehyde dehydrogenase / alcohol dehydrogenase: C2U52_24165; alcohol dehydrogenase: C2U52_24615.
2-Phenylacetamide <=> Phenylacetic acid. 2-Phenylacetamide + H2O <=> Phenylacetic acid + Ammonia (R02540, EC 3.5.1.4). Catalysed by amidase: C2U52_22755.
(S)-Mandelate <=> alpha-Oxo-benzeneacetic acid. (S)-Mandelate + FMN <=> alpha-Oxo-benzeneacetic acid + Reduced FMN (R07664, EC 1.1.99.31). Catalysed by (S)-mandelate dehydrogenase: C2U52_20660.
Benzamide <=> Benzoate. Benzamide + H2O <=> Benzoate + Ammonia (R05590, EC 3.5.1.4). Catalysed by amidase: C2U52_22755.
Trinitrotoluene <=> 4-Hydroxylamino-2,6-dinitrotoluene. Trinitrotoluene + 2 NADPH + 2 H+ <=> 4-Hydroxylamino-2,6-dinitrotoluene + 2 NADP+ + H2O (R08014, EC 1.-.-.-). Catalysed by nitroreductase / dihydropteridine reductase: C2U52_08555.
2,4-Diamino-6-nitrotoluene <=> 2,4-Diamino-6-hydroxylaminotoluene (R08034, EC 1.12.99.6). Catalysed by hydrogenase large subunit: C2U52_12540; hydrogenase small subunit: C2U52_12525.
Trinitrotoluene <=> 4-Hydroxylamino-2,6-dinitrotoluene. Trinitrotoluene + 2 NADH + 2 H+ <=> 4-Hydroxylamino-2,6-dinitrotoluene + 2 NAD+ + H2O (R08017, EC 1.-.-.-). Catalysed by nitroreductase / dihydropteridine reductase: C2U52_08555.
Trinitrotoluene <=> 2-Hydroxylamino-4,6-dinitrotoluene. Trinitrotoluene + 2 NADH + 2 H+ <=> 2-Hydroxylamino-4,6-dinitrotoluene + 2 NAD+ + H2O (R08042, EC 1.-.-.-). Catalysed by nitroreductase / dihydropteridine reductase: C2U52_08555.
Nerol <=> cis-Citral. Nerol + NADP+ <=> cis-Citral + NADPH + H+ (R08083, EC 1.1.1.183). Catalysed by alcohol/geraniol dehydrogenase (NADP+): C2U52_04320.
5-Fluoromuconolactone <=> 2-Maleylacetate. 5-Fluoromuconolactone + H2O <=> 2-Maleylacetate + Hydrofluoric acid (R08120, EC 3.1.1.45). Catalysed by carboxymethylenebutenolidase: C2U52_06965.
4-Fluoromuconolactone <=> 2-Maleylacetate. 4-Fluoromuconolactone + H2O <=> 2-Maleylacetate + Hydrofluoric acid (R08121, EC 3.1.1.45). Catalysed by carboxymethylenebutenolidase: C2U52_06965.
2,3,5-Trichlorodienelactone <=> 2,3,5-Trichloromaleylacetate. 2,3,5-Trichlorodienelactone + H2O <=> 2,3,5-Trichloromaleylacetate (R09136, EC 3.1.1.45). Catalysed by carboxymethylenebutenolidase: C2U52_06965.
3-Chloro-2-methyldienelactone <=> 3-Chloro-2-methylmaleylacetate. 3-Chloro-2-methyldienelactone + H2O <=> 3-Chloro-2-methylmaleylacetate (R09220, EC 3.1.1.45). Catalysed by carboxymethylenebutenolidase: C2U52_06965.
2-Chloro-5-methyl-cis-dienelactone <=> 2-Chloro-5-methylmaleylacetate. 2-Chloro-5-methyl-cis-dienelactone + H2O <=> 2-Chloro-5-methylmaleylacetate (R09222, EC 3.1.1.45). Catalysed by carboxymethylenebutenolidase: C2U52_06965.
Gallate <=> 1,2,3-Trihydroxybenzene. Gallate <=> 1,2,3-Trihydroxybenzene + CO2 (R03247, EC 4.1.1.59). Catalysed by gallate decarboxylase subunit C: C2U52_13820.
Methanesulfonic acid <=> Sulfite. Methanesulfonic acid + Reduced FMN + Oxygen <=> FMN + Sulfite + H2O + Formaldehyde (R10206, EC 1.14.14.34, 1.14.14.5). Catalysed by FMN reductase: C2U52_27410.
Oxamate <=> Ammonia + Oxalate. Oxamate + H2O <=> Oxalate + Ammonia (R11617, EC 3.5.1.126). Catalysed by oxamate amidohydrolase: C2U52_02120.
3,24-Dioxocholest-4-en-26-oyl-CoA <=> 3-Oxochol-4-en-24-oyl-CoA. 3,24-Dioxocholest-4-en-26-oyl-CoA + CoA <=> 3-Oxochol-4-en-24-oyl-CoA + Propanoyl-CoA (R13467, EC 2.3.1.16). Catalysed by acetyl-CoA acyltransferase: fadA, fadI.
3,22-Dioxochol-4-en-24-oyl-CoA <=> 3-Oxopregnene-20-carboxyl-CoA. 3,22-Dioxochol-4-en-24-oyl-CoA + CoA <=> 3-Oxopregnene-20-carboxyl-CoA + Acetyl-CoA (R13471, EC 2.3.1.16). Catalysed by acetyl-CoA acyltransferase: fadA, fadI.
3-[(3aS,4S,5R,7aS)-5-Hydroxy-7a-methyl-1-oxooctahydro-1H-inden-4-yl]-3-oxopropanoyl-CoA <=> (3aS,4S,5R,7aS)-5-Hydroxy-7a-methyl-1-oxooctahydro-1H-indene-4-carboxyl-CoA + Acetyl-CoA. 3-[(3aS,4S,5R,7aS)-5-Hydroxy-7a-methyl-1-oxooctahydro-1H-inden-4-yl]-3-oxopropanoyl-CoA + CoA <=> (3aS,4S,5R,7aS)-5-Hydroxy-7a-methyl-1-oxooctahydro-1H-indene-4-carboxyl-CoA + Acetyl-CoA (R13479, EC 2.3.1.16). Catalysed by acetyl-CoA acyltransferase: fadA, fadI.
9-Carboxy-6-methyl-3,7-dioxononanoyl-CoA <=> 7-Carboxy-4-methyl-5-oxoheptanoyl-CoA. 9-Carboxy-6-methyl-3,7-dioxononanoyl-CoA + CoA <=> 7-Carboxy-4-methyl-5-oxoheptanoyl-CoA + Acetyl-CoA (R13483, EC 2.3.1.16). Catalysed by acetyl-CoA acyltransferase: fadA, fadI.
Guanidine <=> Carboxyguanidine. ATP + Guanidine + HCO3- <=> ADP + Orthophosphate + Carboxyguanidine (R13626, EC 6.3.4.26). Catalysed by urea/guanidine carboxylase: uca (C2U52_27950).

Other genes on the map:
C2U52_14000: 5-dehydro-4-deoxy-D-glucuronate isomerase [K01815; EC 5.3.1.17]
fdx (C2U52_15865): ferredoxin, 2Fe-2S [K04755]
C2U52_06750: cupin domain-containing protein [K26933; EC 4.2.99.25]

Modules complete in this genome:
Pentose phosphate pathway (Pentose phosphate cycle) (M00004)
Pentose phosphate pathway, oxidative phase, glucose-6P => ribulose-5P (M00006)
Pentose phosphate pathway, non-oxidative phase, fructose-6P => ribose-5P (M00007)
Entner-Doudoroff pathway, glucose-6P => glyceraldehyde-3P + pyruvate (M00008)
Assimilatory sulfate reduction, sulfate => H2S (M00176)
Ascorbate degradation, ascorbate => D-xylulose-5P (M00550)
Assimilatory nitrate reduction, nitrate => ammonia (M00531)
Dissimilatory nitrate reduction, nitrate => ammonia (M00530)
Galacturonate degradation, bacteria, galacturonate => pyruvate + glyceraldehyde-3P (M00631)
Phosphate acetyltransferase-acetate kinase pathway, acetyl-CoA => acetate (M00579)
CAM (Crassulacean acid metabolism), dark (M00168)
Nitrogen fixation, nitrogen => ammonia (M00175)

Related pathways:
Glycolysis / Gluconeogenesis; Citrate cycle (TCA cycle); Pentose phosphate pathway; Fructose and mannose metabolism; Ascorbate and aldarate metabolism; Purine metabolism; Glycine, serine and threonine metabolism; Lysine biosynthesis; Lysine degradation; Tyrosine metabolism; Phenylalanine metabolism; Chlorocyclohexane and chlorobenzene degradation; Benzoate degradation; Fluorobenzoate degradation; Inositol phosphate metabolism; Pyruvate metabolism; Dioxin degradation; Xylene degradation; Toluene degradation; Chloroalkane and chloroalkene degradation; Naphthalene degradation; Aminobenzoate degradation; Glyoxylate and dicarboxylate metabolism; Nitrotoluene degradation; Styrene degradation; Methane metabolism; Carbon fixation by Calvin cycle; Other carbon fixation pathways; Vitamin B6 metabolism; Nicotinate and nicotinamide metabolism; Atrazine degradation; Pinene, camphor and geraniol degradation; Nitrogen metabolism; Sulfur metabolism; Caprolactam degradation
